# Fatty acid metabolism - Actinomyces urogenitalis
KEGG pathway auo01212
Organism: Actinomyces urogenitalis (Prokaryotes > Bacteria > Actinomycetota > Actinomyces)
Derived from the reference map by orthology, which does not show that the pathway is active here.
Only part of this genome's gene assignments is listed here.
Class: Pathway map

Fatty acid biosynthesis, elongation (module M00083, complete in this genome)
Step 1: Acetyl-[acyl-carrier protein] + Malonyl-[acyl-carrier protein] => Acetoacetyl-[acp]. Acetyl-[acyl-carrier protein] + Malonyl-[acyl-carrier protein] <=> Acetoacetyl-[acp] + CO2 + Acyl-carrier protein (R04355, EC 2.3.1.179). Catalysed by 3-oxoacyl-[acyl-carrier-protein] synthase II: R3I39_09105.
Step 2: Acetoacetyl-[acp] => (3R)-3-Hydroxybutanoyl-[acyl-carrier protein]. (3R)-3-Hydroxybutanoyl-[acyl-carrier protein] + NADP+ <=> Acetoacetyl-[acp] + NADPH + H+ (R04533, EC 1.1.1.100). Catalysed by 3-oxoacyl-[acyl-carrier protein] reductase: R3I39_05360, R3I39_07610.
Step 3: (3R)-3-Hydroxybutanoyl-[acyl-carrier protein] => But-2-enoyl-[acyl-carrier protein]. Reaction R04428.
Step 4: But-2-enoyl-[acyl-carrier protein] => Butyryl-[acp]. Reaction R04429 or R04430.
Step 5: Butyryl-[acp] + Malonyl-[acyl-carrier protein] => 3-Oxohexanoyl-[acp]. Butyryl-[acp] + Malonyl-[acyl-carrier protein] <=> 3-Oxohexanoyl-[acp] + CO2 + Acyl-carrier protein (R04952, EC 2.3.1.179). Catalysed by 3-oxoacyl-[acyl-carrier-protein] synthase II: R3I39_09105.
Step 6: 3-Oxohexanoyl-[acp] => (3R)-3-Hydroxyhexanoyl-[acyl-carrier protein]. (3R)-3-Hydroxyhexanoyl-[acyl-carrier protein] + NADP+ <=> 3-Oxohexanoyl-[acp] + NADPH + H+ (R04953, EC 1.1.1.100). Catalysed by 3-oxoacyl-[acyl-carrier protein] reductase: R3I39_05360, R3I39_07610.
Step 7: (3R)-3-Hydroxyhexanoyl-[acyl-carrier protein] => trans-Hex-2-enoyl-[acp]. Reaction R04954.
Step 8: trans-Hex-2-enoyl-[acp] => Hexanoyl-[acp]. Reaction R04955 or R04956.
Step 9: Hexanoyl-[acp] + Malonyl-[acyl-carrier protein] => 3-Oxooctanoyl-[acp]. Hexanoyl-[acp] + Malonyl-[acyl-carrier protein] <=> 3-Oxooctanoyl-[acp] + CO2 + Acyl-carrier protein (R04957, EC 2.3.1.179). Catalysed by 3-oxoacyl-[acyl-carrier-protein] synthase II: R3I39_09105.
Step 10: 3-Oxooctanoyl-[acp] => (3R)-3-Hydroxyoctanoyl-[acyl-carrier protein]. (3R)-3-Hydroxyoctanoyl-[acyl-carrier protein] + NADP+ <=> 3-Oxooctanoyl-[acp] + NADPH + H+ (R04536, EC 1.1.1.100). Catalysed by 3-oxoacyl-[acyl-carrier protein] reductase: R3I39_05360, R3I39_07610.
Step 11: (3R)-3-Hydroxyoctanoyl-[acyl-carrier protein] => trans-Oct-2-enoyl-[acp]. Reaction R04537.
Step 12: trans-Oct-2-enoyl-[acp] => Octanoyl-[acp]. Reaction R04958 or R04959.
Step 13: Octanoyl-[acp] + Malonyl-[acyl-carrier protein] => 3-Oxodecanoyl-[acp]. Octanoyl-[acp] + Malonyl-[acyl-carrier protein] <=> 3-Oxodecanoyl-[acp] + CO2 + Acyl-carrier protein (R04960, EC 2.3.1.179). Catalysed by 3-oxoacyl-[acyl-carrier-protein] synthase II: R3I39_09105.
Step 14: 3-Oxodecanoyl-[acp] => (3R)-3-Hydroxydecanoyl-[acyl-carrier protein]. (3R)-3-Hydroxydecanoyl-[acyl-carrier protein] + NADP+ <=> 3-Oxodecanoyl-[acp] + NADPH (R04534, EC 1.1.1.100). Catalysed by 3-oxoacyl-[acyl-carrier protein] reductase: R3I39_05360, R3I39_07610.
Step 15: (3R)-3-Hydroxydecanoyl-[acyl-carrier protein] => trans-Dec-2-enoyl-[acp]. Reaction R04535.
Step 16: trans-Dec-2-enoyl-[acp] => Decanoyl-[acp]. Reaction R04961 or R04962.
Step 17: Decanoyl-[acp] + Malonyl-[acyl-carrier protein] => 3-Oxododecanoyl-[acp]. Decanoyl-[acp] + Malonyl-[acyl-carrier protein] <=> 3-Oxododecanoyl-[acp] + CO2 + Acyl-carrier protein (R04963, EC 2.3.1.179). Catalysed by 3-oxoacyl-[acyl-carrier-protein] synthase II: R3I39_09105.
Step 18: 3-Oxododecanoyl-[acp] => (3R)-3-Hydroxydodecanoyl-[acyl-carrier protein]. (3R)-3-Hydroxydodecanoyl-[acyl-carrier protein] + NADP+ <=> 3-Oxododecanoyl-[acp] + NADPH + H+ (R04964, EC 1.1.1.100). Catalysed by 3-oxoacyl-[acyl-carrier protein] reductase: R3I39_05360, R3I39_07610.
Step 19: (3R)-3-Hydroxydodecanoyl-[acyl-carrier protein] => trans-Dodec-2-enoyl-[acp]. Reaction R04965.
Step 20: trans-Dodec-2-enoyl-[acp] => Dodecanoyl-[acyl-carrier protein]. Reaction R04724 or R04725.
Step 21: Dodecanoyl-[acyl-carrier protein] + Malonyl-[acyl-carrier protein] => 3-Oxotetradecanoyl-[acp]. Dodecanoyl-[acyl-carrier protein] + Malonyl-[acyl-carrier protein] <=> 3-Oxotetradecanoyl-[acp] + CO2 + Acyl-carrier protein (R04726, EC 2.3.1.179). Catalysed by 3-oxoacyl-[acyl-carrier-protein] synthase II: R3I39_09105.
Step 22: 3-Oxotetradecanoyl-[acp] => (3R)-3-Hydroxytetradecanoyl-[acyl-carrier protein]. (3R)-3-Hydroxytetradecanoyl-[acyl-carrier protein] + NADP+ <=> 3-Oxotetradecanoyl-[acp] + NADPH + H+ (R04566, EC 1.1.1.100). Catalysed by 3-oxoacyl-[acyl-carrier protein] reductase: R3I39_05360, R3I39_07610.
Step 23: (3R)-3-Hydroxytetradecanoyl-[acyl-carrier protein] => trans-Tetradec-2-enoyl-[acp]. Reaction R04568.
Step 24: trans-Tetradec-2-enoyl-[acp] => Tetradecanoyl-[acp]. Reaction R04966 or R04967.
Step 25: Tetradecanoyl-[acp] + Malonyl-[acyl-carrier protein] => 3-Oxohexadecanoyl-[acp]. Tetradecanoyl-[acp] + Malonyl-[acyl-carrier protein] <=> 3-Oxohexadecanoyl-[acp] + CO2 + Acyl-carrier protein (R04968, EC 2.3.1.179). Catalysed by 3-oxoacyl-[acyl-carrier-protein] synthase II: R3I39_09105.
Step 26: 3-Oxohexadecanoyl-[acp] => (3R)-3-Hydroxypalmitoyl-[acyl-carrier protein]. (3R)-3-Hydroxypalmitoyl-[acyl-carrier protein] + NADP+ <=> 3-Oxohexadecanoyl-[acp] + NADPH + H+ (R04543, EC 1.1.1.100). Catalysed by 3-oxoacyl-[acyl-carrier protein] reductase: R3I39_05360, R3I39_07610.
Step 27: (3R)-3-Hydroxypalmitoyl-[acyl-carrier protein] => trans-Hexadec-2-enoyl-[acp]. Reaction R04544.
Step 28: trans-Hexadec-2-enoyl-[acp] => Hexadecanoyl-[acp]. Reaction R04969 or R04970.

Further reactions
* Acetyl-CoA => Malonyl-CoA. ATP + Acetyl-CoA + HCO3- <=> ADP + Orthophosphate + Malonyl-CoA (R00742, EC 6.4.1.2). Catalysed by acetyl-CoA/propionyl-CoA/long-chain acyl-CoA carboxylase, biotin carboxylase, biotin carboxyl carrier protein: R3I39_08530.
* Malonyl-CoA => Malonyl-[acyl-carrier protein]. Malonyl-CoA + Acyl-carrier protein <=> CoA + Malonyl-[acyl-carrier protein] (R01626, EC 2.3.1.39). Catalysed by [acyl-carrier-protein] S-malonyltransferase: R3I39_09095.
* Hexadecanoic acid => Palmitoyl-CoA. ATP + Hexadecanoic acid + CoA <=> AMP + Palmitoyl-CoA + Diphosphate (R01280, EC 6.2.1.3). Catalysed by long-chain-fatty-acid---CoA ligase: R3I39_09950, R3I39_09955, R3I39_10400, R3I39_10405.
* Hexadecanoyl-[acp] => 3-Oxostearoyl-[acp]. Hexadecanoyl-[acp] + Malonyl-[acyl-carrier protein] <=> 3-Oxostearoyl-[acp] + Acyl-carrier protein + CO2 (R07762, EC 2.3.1.179). Catalysed by 3-oxoacyl-[acyl-carrier-protein] synthase II: R3I39_09105.
* 3-Oxostearoyl-[acp] => (3R)-3-Hydroxyoctadecanoyl-[acyl-carrier protein]. 3-Oxostearoyl-[acp] + NADPH + H+ <=> (3R)-3-Hydroxyoctadecanoyl-[acyl-carrier protein] + NADP+ (R07763, EC 1.1.1.100). Catalysed by 3-oxoacyl-[acyl-carrier protein] reductase: R3I39_05360, R3I39_07610.

Modules complete in this genome
* beta-Oxidation, acyl-CoA synthesis (M00086)
* Fatty acid biosynthesis, elongation (M00083)
